One subsystem of 1952106.0 (lanl/friendlyNets), a genome-scale metabolic model of Lachnospiraceae bacterium UBA5899: 24 reactions and 21 genes.
The model file names no subsystems; reactions are grouped by the subsystem or pathway that their identifiers have in BiGG, VMH, KEGG or MetaCyc, so a group may be only a fragment of its pathway.

- (R)-3-Hydroxyoctanoyl-[acyl-carrier protein] ⇌ (2E)-Octenoyl-[acp] + H2O in the cytosol. (3R)-3-Hydroxybutanoyl-[acyl-carrier-protein] hydro-lyase (EC 2.3.1.85, 2.3.1.86, 4.2.1.58), encoded by MCX4268304.1 or MCX4269682.1 or MCX4268300.1.
- (R)-3-Hydroxybutanoyl-[acyl-carrier protein] ⇌ But-2-enoyl-[acyl-carrier protein] + H2O in the cytosol. (3R)-3-Hydroxybutanoyl-[acyl-carrier-protein] hydro-lyase (EC 4.2.1.58), encoded by MCX4268304.1 or MCX4269682.1 or MCX4268300.1.
- HMA ⇌ (2E)-Tetradecenoyl-[acp] + H2O in the cytosol. (3R)-3-Hydroxypalmitoyl-[acyl-carrier-protein] hydro-lyase (EC 2.3.1.85, 2.3.1.86, 4.2.1.59), encoded by MCX4268304.1 or MCX4269682.1 or MCX4268300.1.
- R-3-hydroxypalmitoyl-acyl-carrierprotein- + NADP ⇌ 3-oxohexadecanoyl-acp + NADPH in the cytosol. (3R)-3-Hydroxypalmitoyl-[acyl-carrier-protein]:NADP+ oxidoreductase (EC 1.1.1.100, 2.3.1.85, 2.3.1.86), encoded by MCX4269685.1 or MCX4267575.1 or MCX4268308.1 or MCX4270073.1 or MCX4268311.1.
- D-3-Hydroxydodecanoyl-[acp] + NADP ⇌ NADPH + 3-oxododecanoyl-acp in the cytosol. (3R)-3-Hydroxydodecanoyl-[acyl-carrier-protein]:NADP+ oxidoreductase (EC 1.1.1.100, 2.3.1.85, 2.3.1.86), encoded by MCX4269685.1 or MCX4267575.1 or MCX4268308.1 or MCX4270073.1 or MCX4268311.1.
- (R)-3-Hydroxydecanoyl-[acyl-carrier protein] + NADP ⇌ 3-oxodecanoyl-acp + NADPH + H+ in the cytosol. (3R)-3-Hydroxydecanoyl-[acyl-carrier-protein]:NADP+ oxidoreductase (EC 1.1.1.100, 2.3.1.85, 2.3.1.86), encoded by MCX4269685.1 or MCX4267575.1 or MCX4268308.1 or MCX4270073.1 or MCX4268311.1.
- D-3-Hydroxyhexanoyl-[acp] + NADP ⇌ NADPH + 3-Oxohexanoyl-[acp] in the cytosol. (3R)-3-Hydroxyhexanoyl-[acyl-carrier-protein]:NADP+ oxidoreductase (EC 1.1.1.100, 2.3.1.85, 2.3.1.86), encoded by MCX4269685.1 or MCX4267575.1 or MCX4268308.1 or MCX4270073.1 or MCX4268311.1.
- D-3-Hydroxyhexanoyl-[acp] ⇌ (2E)-Hexenoyl-[acp] + H2O in the cytosol. (3R)-3-Hydroxybutanoyl-[acyl-carrier-protein] hydro-lyase (EC 2.3.1.85, 2.3.1.86, 4.2.1.58), encoded by MCX4268304.1 or MCX4269682.1 or MCX4268300.1.
- NADP + (R)-3-Hydroxybutanoyl-[acyl-carrier protein] ⇌ NADPH + Acetoacetyl-ACP in the cytosol. (3R)-3-Hydroxybutanoyl-[acyl-carrier protein]:NADP+ oxidoreductase (EC 1.1.1.100, 2.3.1.85, 2.3.1.86), encoded by MCX4269685.1 or MCX4267575.1 or MCX4268308.1 or MCX4270073.1 or MCX4268311.1.
- ATP + CoA + Palmitate → Palmitoyl-CoA + PPi + AMP + H+ in the cytosol. Palmitate:CoA ligase (AMP-forming) (EC 6.2.1.3), encoded by MCX4267972.1 or MCX4267522.1 or MCX4270064.1 or MCX4268298.1.
- NADP + HMA ⇌ NADPH + 3-oxotetradecanoyl-acp in the cytosol. (3R)-3-Hydroxytetradecanoyl-[acyl-carrier-protein]:NADP+ oxidoreductase (EC 1.1.1.100, 2.3.1.85, 2.3.1.86), encoded by MCX4269685.1 or MCX4267575.1 or MCX4268308.1 or MCX4270073.1 or MCX4268311.1.
- D-3-Hydroxydodecanoyl-[acp] ⇌ (2E)-Dodecenoyl-[acp] + H2O in the cytosol. (3R)-3-Hydroxybutanoyl-[acyl-carrier-protein] hydro-lyase (EC 2.3.1.85, 2.3.1.86, 4.2.1.58), encoded by MCX4268304.1 or MCX4269682.1 or MCX4268300.1.
- ATP + Acetyl-CoA + H2CO3 → ADP + Phosphate + H+ + Malonyl-CoA in the cytosol. Acetyl-CoA:carbon-dioxide ligase (ADP-forming) (EC 6.4.1.2), encoded by MCX4269263.1 or MCX4269265.1 or MCX4269263.1 or MCX4269680.1.
- H+ + Malonyl-CoA + ACP ⇌ CoA + Malonyl-acyl-carrierprotein- in the cytosol. Malonyl-CoA:[acyl-carrier-protein] S-malonyltransferase (EC 2.3.1.39, 2.3.1.85, 2.3.1.86), encoded by MCX4269686.1 or MCX4269510.1 or MCX4269687.1 or MCX4267971.1.
- Butyryl-ACP + Malonyl-acyl-carrierprotein- → 3-Oxohexanoyl-[acp] + CO2 + ACP in the cytosol. butyryl-[acyl-carrier protein]:malonyl-[acyl-carrier-protein] C-acyltransferase (decarboxylating) (EC 2.3.1.179, 2.3.1.180, 2.3.1.41), encoded by MCX4269684.1.
- Acetyl-CoA + ACP ⇌ CoA + Acetyl-ACP in the cytosol. acetyl-CoA:[acyl-carrier-protein] S-acetyltransferase (EC 2.3.1.179, 2.3.1.180, 2.3.1.38), encoded by MCX4269510.1 or MCX4269687.1 or MCX4267971.1.
- Acetyl-ACP + Malonyl-acyl-carrierprotein- → CO2 + Acetoacetyl-ACP + ACP in the cytosol. Acyl-[acyl-carrier-protein]:malonyl-[acyl-carrier-protein] C-acyltransferase (decarboxylating) (EC 2.3.1.179, 2.3.1.180, 2.3.1.41), encoded by MCX4269684.1.
- Hexanoyl-ACP + H+ + Malonyl-acyl-carrierprotein- → 3-oxooctanoyl-acp + CO2 + ACP in the cytosol. hexanoyl-[acyl-carrier protein]:malonyl-[acyl-carrier-protein] C-acyltransferase (decarboxylating) (EC 2.3.1.179, 2.3.1.180, 2.3.1.41), encoded by MCX4269684.1.
- NADP + (R)-3-Hydroxyoctanoyl-[acyl-carrier protein] ⇌ NADPH + H+ + 3-oxooctanoyl-acp in the cytosol. (3R)-3-Hydroxyoctanoyl-[acyl-carrier-protein]:NADP+ oxidoreductase (EC 1.1.1.100, 2.3.1.85, 2.3.1.86), encoded by MCX4269685.1 or MCX4267575.1 or MCX4268308.1 or MCX4270073.1 or MCX4268311.1.
- Acetyl-CoA + Malonyl-acyl-carrierprotein- → Acetoacetyl-ACP + CoA + CO2 in the cytosol. FabH (EC 2.3.1.180), encoded by MCX4270337.1.
- Decanoyl-ACP + Malonyl-acyl-carrierprotein- → 3-oxododecanoyl-acp + CO2 + ACP in the cytosol. Decanoyl-[acyl-carrier protein]:malonyl-[acyl-carrier-protein] C-acyltransferase (decarboxylating) (EC 2.3.1.179, 2.3.1.180, 2.3.1.41), encoded by MCX4269684.1.
- Dodecanoyl-ACP + Malonyl-acyl-carrierprotein- → 3-oxotetradecanoyl-acp + CO2 + ACP in the cytosol. dodecanoyl-[acyl-carrier-protein]:malonyl-[acyl-carrier-protein] C-acyltransferase (decarboxylating) (EC 2.3.1.179, 2.3.1.180, 2.3.1.41), encoded by MCX4269684.1.
- Myristoyl-ACP + Malonyl-acyl-carrierprotein- → CO2 + 3-oxohexadecanoyl-acp + ACP in the cytosol. Tetradecanoyl-[acyl-carrier protein]:malonyl-[acyl-carrier-protein] C-acyltransferase (decarboxylating) (EC 2.3.1.179, 2.3.1.180, 2.3.1.41), encoded by MCX4269684.1.
- Octanoyl-ACP + Malonyl-acyl-carrierprotein- → CO2 + 3-oxodecanoyl-acp + ACP in the cytosol. Octanoyl-[acyl-carrier protein]:malonyl-[acyl-carrier-protein] C-acyltransferase (decarboxylating) (EC 2.3.1.179, 2.3.1.180, 2.3.1.41), encoded by MCX4269684.1.

Subsystem: Fatty acid biosynthesis